A KEGG organism pathway
Organism: Nocardioides sp. L-11A (Prokaryotes > Bacteria > Actinomycetota > Nocardioides)
Derived from the reference map by orthology, which does not show that the pathway is active here.

Reactions:
  Propanoyl-CoA <=> Propenoyl-CoA. Propanoyl-CoA + Oxygen <=> Propenoyl-CoA + Hydrogen peroxide (R12356, EC 1.3.3.6). Catalysed by acyl-CoA oxidase: QJ852_24185.
  Propenoyl-CoA <=> 3-Hydroxypropionyl-CoA. 3-Hydroxypropionyl-CoA <=> Propenoyl-CoA + H2O (R03045, EC 4.2.1.17). Catalysed by enoyl-CoA hydratase: QJ852_10380, QJ852_18405, QJ852_21510; 3-hydroxyacyl-CoA dehydrogenase / enoyl-CoA hydratase / 3-hydroxybutyryl-CoA epimerase: QJ852_00805.
  3-Oxopropanoate => Acetyl-CoA. 3-Oxopropanoate + CoA + NAD+ <=> Acetyl-CoA + CO2 + NADH + H+ (R00705, EC 1.2.1.18, 1.2.1.27). Catalysed by malonate-semialdehyde dehydrogenase (acetylating) / methylmalonate-semialdehyde dehydrogenase: QJ852_25645.
  3-Oxopropanoate => Acetyl-CoA. 3-Oxopropanoate + CoA + NADP+ <=> Acetyl-CoA + CO2 + NADPH + H+ (R00706, EC 1.2.1.18). Catalysed by malonate-semialdehyde dehydrogenase (acetylating) / methylmalonate-semialdehyde dehydrogenase: QJ852_25645.
  beta-Alanine <=> 3-Oxopropanoate. beta-Alanine + 2-Oxoglutarate <=> 3-Oxopropanoate + L-Glutamate (R00908, EC 2.6.1.19, 2.6.1.55). Catalysed by 4-aminobutyrate aminotransferase: QJ852_03145; 4-aminobutyrate aminotransferase / (S)-3-amino-2-methylpropionate transaminase / 5-aminovalerate transaminase: gabT (QJ852_15620), gabT (QJ852_18025); taurine---2-oxoglutarate transaminase: QJ852_21675, QJ852_25650.
  beta-Alanine => Pantothenate. ATP + (R)-Pantoate + beta-Alanine <=> AMP + Diphosphate + Pantothenate (R02473, EC 6.3.2.1). Catalysed by pantoate--beta-alanine ligase: panC (QJ852_24050).
  L-Aspartate => beta-Alanine. L-Aspartate <=> beta-Alanine + CO2 (R00489, EC 4.1.1.11). Catalysed by aspartate 1-decarboxylase: QJ852_24045.
  5,6-Dihydrouracil <=> 3-Ureidopropionate. 5,6-Dihydrouracil + H2O <=> 3-Ureidopropionate (R02269, EC 3.5.2.2). Catalysed by dihydropyrimidinase: QJ852_02510, QJ852_21705, QJ852_21975.
  3-Ureidopropionate <=> beta-Alanine. 3-Ureidopropionate + H2O <=> beta-Alanine + CO2 + Ammonia (R00905, EC 3.5.1.6). Catalysed by beta-ureidopropionase: QJ852_21655, QJ852_21710, QJ852_21960; beta-ureidopropionase / N-carbamoyl-L-amino-acid hydrolase: QJ852_12640.
  3-Aminopropanal => beta-Alanine. 3-Aminopropanal + NAD+ + H2O <=> beta-Alanine + NADH + H+ (R00904, EC 1.2.1.3). Catalysed by aldehyde dehydrogenase (NAD+): QJ852_02565, QJ852_04170, QJ852_04855, QJ852_07745, QJ852_12365, QJ852_20640, QJ852_22450.
  4-Aminobutyraldehyde => 4-Aminobutanoate. 4-Aminobutyraldehyde + NAD+ + H2O <=> 4-Aminobutanoate + NADH + H+ (R02549, EC 1.2.1.3). Catalysed by aldehyde dehydrogenase (NAD+): QJ852_02565, QJ852_04170, QJ852_04855, QJ852_07745, QJ852_12365, QJ852_20640, QJ852_22450.
  1,3-Diaminopropane => 3-Aminopropanal. 1,3-Diaminopropane + Oxygen + H2O <=> 3-Aminopropanal + Ammonia + Hydrogen peroxide (R03139, EC 1.4.3.21). Catalysed by primary-amine oxidase: QJ852_05845.

This pathway is beta-Alanine metabolism - Nocardioides sp. L-11A.
KEGG pathway nocd00410
Class: Metabolism > Metabolism of other amino acids
